Pathway: Degradation of aromatic compounds - Metabacillus sediminis
KEGG pathway msee01220
Organism: Metabacillus sediminis (Prokaryotes > Bacteria > Bacilli > Metabacillus)
Projected from a reference pathway through KEGG orthologs, so not all of it need apply to this organism.
Only part of this genome's gene assignments is listed here.
Class: Pathway map

Microorganisms are known to be capable of degrading diverse chemical substances including man-made chemicals in the environment that are mostly aromatic compounds. This diagram illustrates combination patterns of reaction modules for biodegradation of aromatic compounds, consisting of three main types of ring dihydroxylation modules, followed by meta- or ortho-cleavage modules, together with an optional preprocessing module for converting methyl group to carboxyl group on the aromatic ring.

## Homoprotocatechuate degradation, homoprotocatechuate => 2-oxohept-3-enedioate (module M00533, partly present)
1. 3,4-Dihydroxyphenylacetate => 2-Hydroxy-5-carboxymethylmuconate semialdehyde. Reaction R03303.
2. 2-Hydroxy-5-carboxymethylmuconate semialdehyde => 5-Carboxymethyl-2-hydroxymuconate. 2-Hydroxy-5-carboxymethylmuconate semialdehyde + NAD+ + H2O <=> 5-Carboxymethyl-2-hydroxymuconate + NADH + H+ (R04418, EC 1.2.1.60). Catalysed by 5-carboxymethyl-2-hydroxymuconic-semialdehyde dehydrogenase: hpaE (WCV65_07075).
3. 5-Carboxymethyl-2-hydroxymuconate => 5-Carboxy-2-oxohept-3-enedioate. Reaction R04379.
4. 5-Carboxy-2-oxohept-3-enedioate => 2-Hydroxyhepta-2,4-dienedioate. 5-Carboxy-2-oxohept-3-enedioate <=> 2-Hydroxyhepta-2,4-dienedioate + CO2 (R04380, EC 4.1.1.68). Catalysed by 5-oxopent-3-ene-1,2,5-tricarboxylate decarboxylase / 2-hydroxyhepta-2,4-diene-1,7-dioate isomerase: WCV65_07090.
5. 2-Hydroxyhepta-2,4-dienedioate => 2-Oxohept-3-enedioate. 2-Oxohept-3-enedioate <=> 2-Hydroxyhepta-2,4-dienedioate (R04134, EC 5.3.3.-). Catalysed by 5-oxopent-3-ene-1,2,5-tricarboxylate decarboxylase / 2-hydroxyhepta-2,4-diene-1,7-dioate isomerase: WCV65_07090.

## Further reactions
* 4-Hydroxyphenylacetate => 3,4-Dihydroxyphenylacetate. 4-Hydroxyphenylacetate + Oxygen + NADH + H+ <=> 3,4-Dihydroxyphenylacetate + NAD+ + H2O (R02698, EC 1.14.14.9). Catalysed by 4-hydroxyphenylacetate 3-monooxygenase: hpaB (WCV65_07080), hpaB (WCV65_17130).
